Secondary Metabolites: Isoprenoid Biosynthesis (Nonmevalonate Pathway) (SMP0448659)

Organism: Helicobacter bilis ATCC 43879
Category: Metabolite Pathway / Metabolic
Propagated by homology from SMP0000991

Summary:
The biosynthesis of isoprenoids starts with a D-glyceraldehyde 3-phosphate interacting with a hydrogen ion through a 1-deoxyxylulose-5-phosphate synthase resulting in a carbon dioxide and 1-Deoxy-D-xylulose. The latter compound then interacts with a hydrogen ion through a NADPH driven 1-deoxy-D-xylulose 5-phosphate reductoisomerase resulting in a NADP and a 2-C-methyl-D-erythritol 4-phosphate. The latter compound then interacts with a cytidine triphosphate and a hydrogen ion through a 4-diphosphocytidyl-2C-methyl-D-erythritol synthase resulting in a pyrophosphate and a 4-(cytidine 5'-diphospho)-2-C-methyl-D-erythritol. The latter compound is then phosphorylated through an ATP driven 4-diphosphocytidyl-2-C-methylerythritol kinase resulting in a release of an ADP, a hydrogen ion and a 2-phospho-4-(cytidine 5'-diphospho)-2-C-methyl-D-erythritol. The latter compound then interacts with a 2C-methyl-D-erythritol 2,4-cyclodiphosphate synthase resulting in the release of a 2-C-methyl-D-erythritol-2,4-cyclodiphosphate resulting in the release of a cytidine monophosphate and 2-C-methyl-D-erythritol-2,4-cyclodiphosphate. The latter compound then interacts with a reduced flavodoxin through a 1-hydroxy-2-methyl-2-(E)-butenyl 4-diphosphate synthase resulting in the release of a water molecule, a hydrogen ion, an oxidized flavodoxin and a 1-hydroxy-2-methyl-2-(E)-butenyl 4-diphosphate. The compound 1-hydroxy-2-methyl-2-(E)-butenyl 4-diphosphate can interact with an NADPH,a hydrogen ion through a 1-hydroxy-2-methyl-2-(E)-butenyl 4-diphosphate reductase resulting in a NADP, a water molecule and either a Dimethylallylpyrophosphate or a Isopentenyl pyrophosphate. These two last compounds can be are isomers that can be produced through a isopentenyl diphosphate isomerase. Dimethylallylpyrophosphate interacts with the isopentenyl pyrophosphate through a geranyl diphosphate synthase / farnesyl diphosphate synthase resulting in a pyrophosphate and a geranyl--PP. The latter compound interacts with a Isopentenyl pyrophosphate through a geranyl diphosphate synthase / farnesyl diphosphate synthase resulting in the release of a pyrophosphate and a farnesyl pyrophosphate. The latter compound interacts with isopentenyl pyrophosphate either through a undecaprenyl diphosphate synthase resulting in a release of a pyrophosphate and a di-trans,octa-cis-undecaprenyl diphosphate or through a octaprenyl diphosphate synthase resulting in a pyrophosphate and an octaprenyl diphosphate